AGORA2 Variovorax paradoxus B4: Naphthalene degradation
Organism: Variovorax paradoxus B4
4 reactions and 2 genes.

reaction | equation | compartment | EC | gene rule | PMID
HSNOOX: salicylate,NADH:oxygen oxidoreductase | 4-Hydroxymethylsalicylate + 2 H+ + NADH + O2 => 4-Hydroxymethylcatechol + CO2 + H2O + NAD+ | cytosol | 1.14.13.1 | VAPA_RS16020 | -
MCREAOOX: salicylate,NADH:oxygen oxidoreductase | 2 H+ + m-Cresotic acid + NADH + O2 => 4-Methylcatechol + CO2 + H2O + NAD+ | cytosol | 1.14.13.1 | VAPA_RS16020 | -
SNCOAT: Acetyl-CoA:acetoacetyl-CoA transferase, alpha subunit (EC 2.8.3.8) | Naphthyl-2-methyl-succinic acid + Succinyl-CoA <=> Naphthyl-2-methyl-succinyl-CoA + Succinate | cytosol | 2.8.3.- | VAPA_RS10775 and unknown gene | -
SNOOX: salicylate,NADH:oxygen oxidoreductase | 3-Methylsalicylate + 2 H+ + NADH + O2 => 3-Methylcatechol + CO2 + H2O + NAD+ | cytosol | 1.14.13.1 | VAPA_RS16020 | -